Cardiolipin Biosynthesis CL(i-12:0/a-17:0/a-25:0/i-18:0) (SMP0050193, PW051101)

Organism: Homo sapiens
Category: Disease

Description
Cardiolipin (CL) is an important component of the inner mitochondrial membrane where it constitutes about 20% of the total lipid composition. It is essential for the optimal function of numerous enzymes that are involved in mitochondrial energy metabolism. (Wikipedia) Cardiolipin biosynthesis occurs mainly in the mitochondria, but there also exists an alternative synthesis route for CDP-diacylglycerol that takes place in the endoplasmic reticulum. This second route may supplement this pathway. All membrane-localized enzymes are coloured dark green in the image. First, dihydroxyacetone phosphate (or glycerone phosphate) from glycolysis is used by the cytosolic enzyme glycerol-3-phosphate dehydrogenase [NAD(+)] to synthesize sn-glycerol 3-phosphate. Second, the mitochondrial outer membrane enzyme glycerol-3-phosphate acyltransferase esterifies an acyl-group to the sn-1 position of sn-glycerol 3-phosphate to form 1-acyl-sn-glycerol 3-phosphate (lysophosphatidic acid or LPA). Third, the enzyme 1-acyl-sn-glycerol-3-phosphate acyltransferase converts LPA into phosphatidic acid (PA or 1,2-diacyl-sn-glycerol 3-phosphate) by esterifying an acyl-group to the sn-2 position of the glycerol backbone. PA is then transferred to the inner mitochondrial membrane to continue cardiolipin synthesis. Fourth, magnesium-dependent phosphatidate cytidylyltransferase catalyzes the conversion of PA into CDP-diacylglycerol. Fifth, CDP-diacylglycerol--glycerol-3-phosphate 3-phosphatidyltransferase synthesizes phosphatidylglycerophosphate (PGP). Sixth, phosphatidylglycerophosphatase and protein-tyrosine phosphatase dephosphorylates PGP to form phosphatidylglycerol (PG). Last, cardiolipin synthase catalyzes the synthesis of cardiolipin by transferring a phosphatidyl group from a second CDP-diacylglycerol to PG. It requires a divalent metal cation cofactor. Newly synthesized cardiolipins undergo remodeling, a process carried out by the enzyme tafazzin. A mutated tafazzin gene disrupts this post-synthetic remodeling and causes Barth syndrome (BTHS), an X-linked human disease (PMID: 16973164). BTHS patients seem to lack acyl specificity and consequently, many potential cardiolipin species can exist (PMID: 16226238).

Reactions
1. NADH + Dihydroxyacetone phosphate + Hydrogen Ion => NAD + Glycerol 3-phosphate; catalysed by Glycerol-3-phosphate dehydrogenase [NAD(+)], cytoplasmic (GPD1)
2. Isododecanoyl-CoA + Glycerol 3-phosphate => Coenzyme A + LPA(i-12:0/0:0); catalysed by Glycerol-3-phosphate acyltransferase 1, mitochondrial (GPAM)
3. LPA(i-12:0/0:0) + Anteisoheptadecanoyl-CoA => Coenzyme A + PA(i-12:0/a-17:0); catalysed by 1-acyl-sn-glycerol-3-phosphate acyltransferase epsilon (AGPAT5)
4. Cytidine triphosphate + PA(i-12:0/a-17:0) => CDP-DG(i-12:0/a-17:0) + Pyrophosphate; catalysed by Phosphatidate cytidylyltransferase 2 (CDS2); EC 2.7.7.41
5. CDP-DG(i-12:0/a-17:0) + Glycerol 3-phosphate => Cytidine monophosphate + PGP(i-12:0/a-17:0); catalysed by CDP-diacylglycerol--glycerol-3-phosphate 3-phosphatidyltransferase, mitochondrial (PGS1); EC 2.7.8.5
6. Water + PGP(i-12:0/a-17:0) => Phosphate + PG(i-12:0/a-17:0); catalysed by Phosphatidylglycerophosphatase and protein-tyrosine phosphatase 1 (PTPMT1)
7. CDP-DG(a-25:0/i-18:0) + PG(i-12:0/a-17:0) => Cytidine monophosphate + CL(i-12:0/a-17:0/a-25:0/i-18:0); catalysed by Cardiolipin synthase (CRLS1)

Linked pathways
Glycolysis via Dihydroxyacetone phosphate

Proteins
Phosphatidate cytidylyltransferase 2 (CDS2, O95674); Cardiolipin synthase (CRLS1, Q9UJA2); CDP-diacylglycerol--glycerol-3-phosphate 3-phosphatidyltransferase, mitochondrial (PGS1, Q32NB8); Glycerol-3-phosphate acyltransferase 1, mitochondrial (GPAM, Q9HCL2); Glycerol-3-phosphate dehydrogenase [NAD(+)], cytoplasmic (GPD1, P21695); Phosphatidylglycerophosphatase and protein-tyrosine phosphatase 1 (PTPMT1, Q8WUK0); 1-acyl-sn-glycerol-3-phosphate acyltransferase epsilon (AGPAT5, Q9NUQ2)

Metabolites
Anteisoheptadecanoyl-CoA; CDP-DG(a-25:0/i-18:0); CDP-DG(i-12:0/a-17:0); CL(i-12:0/a-17:0/a-25:0/i-18:0); Coenzyme A; Cytidine monophosphate; Cytidine triphosphate; Dihydroxyacetone phosphate; Glycerol 3-phosphate; Hydrogen Ion; Isododecanoyl-CoA; LPA(i-12:0/0:0); NAD; NADH; PA(i-12:0/a-17:0); PG(i-12:0/a-17:0); PGP(i-12:0/a-17:0); Phosphate; Pyrophosphate; Water

References
PMID 16678169, PMID 21173190, PMID 22409430, PMID 18238778, PMID 16460752, PMID 24549054, PMID 7772607, PMID 14702039, PMID 17974005